SRR9274688.asm1 (Gibbons-Lab/2021_microbiome_course_data): Transport, ABC system
Organism: an organism or community that the file does not name
5 reactions and 4 genes.
The model file names no subsystems; reactions are grouped by the subsystem or pathway that their identifiers have in BiGG, VMH, KEGG or MetaCyc, so a group may be only a fragment of its pathway.

1. GABA transport via ABC system  periplasm (4ABUTabcpp)
   4-Aminobutanoate [periplasm] + ATP [cytosol] + H2O [cytosol] → 4-Aminobutanoate [cytosol] + ADP [cytosol] + H+ [cytosol] + Phosphate [cytosol]
   Genes: k141_137_116

2. L Alaninylglutamate  LalaLglu  transport via ABC system  periplasm (ALAGLUabcpp)
   L-alanine-L-glutamate [periplasm] + ATP [cytosol] + H2O [cytosol] → L-alanine-L-glutamate [cytosol] + ADP [cytosol] + H+ [cytosol] + Phosphate [cytosol]
   Genes: k141_46_11

3. Carnosine transport via ABC system  periplasm (CARNabcpp)
   ATP [cytosol] + L-Carnosine [periplasm] + H2O [cytosol] → ADP [cytosol] + L-Carnosine [cytosol] + H+ [cytosol] + Phosphate [cytosol]
   Genes: k141_46_11

4. Phenylacetaldehyde transport via ABC system  periplasm (PACALtabcpp)
   ATP [cytosol] + H2O [cytosol] + Phenylacetaldehyde [periplasm] → ADP [cytosol] + H+ [cytosol] + Phenylacetaldehyde [cytosol] + Phosphate [cytosol]
   Genes: k141_48_3

5. Urea transport via ABC system (periplasm) (UREAabcpp)
   ATP [cytosol] + H2O [cytosol] + Urea [periplasm] → ADP [cytosol] + H+ [cytosol] + Phosphate [cytosol] + Urea [cytosol]
   Genes: k141_61_11
   Rhea 32803, 32804; MetaNetX MNXR105155